A KEGG organism pathway
Organism: Streptococcus mutans UA159-FR (Prokaryotes > Bacteria > Bacilli > Streptococcus)
Projected from a reference pathway through KEGG orthologs, so not all of it need apply to this organism.

## Reactions
  D-Fructose 6-phosphate <=> D-Mannose 6-phosphate. D-Mannose 6-phosphate <=> D-Fructose 6-phosphate (R00772, EC 5.3.1.8). Catalysed by mannose-6-phosphate isomerase: manA (SMUFR_1602).
  D-Fructose => D-Fructose 6-phosphate. ATP + D-Fructose <=> ADP + D-Fructose 6-phosphate (R00760, EC 2.7.1.4). Catalysed by fructokinase: scrK (SMUFR_1603).
  D-Fructose 6-phosphate => D-Fructose 1,6-bisphosphate. ATP + D-Fructose 6-phosphate <=> ADP + D-Fructose 1,6-bisphosphate (R00756, EC 2.7.1.11). Catalysed by 6-phosphofructokinase 1: SMUFR_1043.
  D-Fructose 1,6-bisphosphate <=> D-Glyceraldehyde 3-phosphate. D-Fructose 1,6-bisphosphate <=> Glycerone phosphate + D-Glyceraldehyde 3-phosphate (R01068, EC 4.1.2.13). Catalysed by fructose-bisphosphate aldolase, class II: fbaA (SMUFR_0080).
  D-Glyceraldehyde 3-phosphate <=> Glycerone phosphate (R01015, EC 5.3.1.1). Catalysed by triosephosphate isomerase (TIM): tpiA (SMUFR_0623).
  D-Fructose 1-phosphate <=> Glycerone phosphate + D-Glyceraldehyde (R02568, EC 4.1.2.13). Catalysed by fructose-bisphosphate aldolase, class II: fbaA.
  D-Fructose 1-phosphate => D-Fructose 1,6-bisphosphate. ATP + D-Fructose 1-phosphate <=> ADP + D-Fructose 1,6-bisphosphate (R13203, EC 2.7.1.56). Catalysed by 1-phosphofructokinase: fruK (SMUFR_0759).
  D-Fructose => D-Fructose 1-phosphate. Protein N(pi)-phospho-L-histidine + D-Fructose <=> Protein histidine + D-Fructose 1-phosphate (R03232, EC 2.7.1.202). Catalysed by fructose PTS system EIIA component: fruB (SMUFR_0094); fructose PTS system EIIBC or EIIC component: fruA (SMUFR_0093), fruB (SMUFR_0760).
  D-Mannose => D-Mannose 6-phosphate. Protein N(pi)-phospho-L-histidine + D-Mannose <=> Protein histidine + D-Mannose 6-phosphate (R02630, EC 2.7.1.191). Catalysed by mannose PTS system EIIAB component: manX (SMUFR_1633); mannose PTS system EIIC component: manY (SMUFR_0082), manY (SMUFR_1634); mannose PTS system EIID component: manZ (SMUFR_0083), manZ (SMUFR_1635).
  Fructan => D-Fructose. Fructan(n+1) + H2O <=> D-Fructose + Fructan(n) (R00879, EC 3.2.1.80). Catalysed by fructan beta-fructosidase: SMUFR_0065.
  D-Sorbitol => Sorbitol 6-phosphate. Protein N(pi)-phospho-L-histidine + D-Sorbitol <=> Protein histidine + Sorbitol 6-phosphate (R05820, EC 2.7.1.198). Catalysed by glucitol/sorbitol PTS system EIIA component: srlB (SMUFR_0265); glucitol/sorbitol PTS system EIIB component: srlE (SMUFR_0264); glucitol/sorbitol PTS system EIIC component: srlA (SMUFR_0263).
  Sorbitol 6-phosphate <=> D-Fructose 6-phosphate. Sorbitol 6-phosphate + NAD+ <=> D-Fructose 6-phosphate + NADH + H+ (R07133, EC 1.1.1.140). Catalysed by sorbitol-6-phosphate 2-dehydrogenase: srlD (SMUFR_0260).
  D-Mannitol 1-phosphate <=> D-Fructose 6-phosphate. D-Mannitol 1-phosphate + NAD+ <=> D-Fructose 6-phosphate + NADH + H+ (R00758, EC 1.1.1.17). Catalysed by mannitol-1-phosphate 5-dehydrogenase: SMUFR_1035.
  Mannitol => D-Mannitol 1-phosphate. Protein N(pi)-phospho-L-histidine + Mannitol <=> Protein histidine + D-Mannitol 1-phosphate (R02704, EC 2.7.1.197). Catalysed by mannitol PTS system EIIA component: SMUFR_1036; mannitol PTS system EIICBA or EIICB component: SMUFR_1038.

This pathway is Fructose and mannose metabolism - Streptococcus mutans UA159-FR.
KEGG pathway smua00051
Class: Metabolism > Carbohydrate metabolism
